One subsystem of KBase model GCF_000019945.1, a genome-scale metabolic model of Methylorubrum populi BJ001: 34 reactions and 52 genes.
The model file names no subsystems; reactions are grouped by the subsystem or pathway that their identifiers have in BiGG, VMH, KEGG or MetaCyc, so a group may be only a fragment of its pathway.

reaction | equation | compartment | EC | gene rule | PMID
Urea transport via facilitate diffusion | Urea [extracellular space] <-> Urea [cytosol] | several | - | yut | -
Cob(1)alamin transport via ABC system | H2O [cytosol] + ATP [cytosol] + Cbl [extracellular space] -> ADP [cytosol] + Phosphate [cytosol] + H+ [cytosol] + Cbl [cytosol] | several | 3.6.3.33 | MPOP_RS13715 and MPOP_RS20935 and MPOP_RS01115 and MPOP_RS18905 and MPOP_RS18895 and MPOP_RS18900 | -
D-glucosamine transport via PEP:Pyr PTS | Phosphoenolpyruvate [cytosol] + GLUM [extracellular space] <-> Pyruvate [cytosol] + D-Glucosamine phosphate [cytosol] | several | - | ptsP | -
D-fructose transport via PEP:Pyr PTS | Phosphoenolpyruvate [cytosol] + D-Fructose [extracellular space] <-> Pyruvate [cytosol] + D-fructose-1-phosphate [cytosol] | several | - | ptsP and MPOP_RS05950 | -
mannitol transport via PEP:Pyr PTS | Phosphoenolpyruvate [cytosol] + D-Mannitol [extracellular space] <-> Pyruvate [cytosol] + D-mannitol-1-phosphate [cytosol] | several | - | ptsP | -
maltose transport via PEP:Pyr PTS | Phosphoenolpyruvate [cytosol] + Maltose [extracellular space] <-> Pyruvate [cytosol] + maltose-6-phosphate [cytosol] | several | - | ptsP | -
sucrose transport via PEP:Pyr PTS | Phosphoenolpyruvate [cytosol] + Sucrose [extracellular space] <-> Pyruvate [cytosol] + 6-Phosphosucrose [cytosol] | several | - | ptsP | -
Galactitol transport via PEP:Pyr PTS | Phosphoenolpyruvate [cytosol] + Dulcose [extracellular space] <-> Pyruvate [cytosol] + Galactitol 1-phosphate [cytosol] | several | - | ptsP | -
N-Acetyl-D-glucosamine transport via PEP:Pyr PTS | Phosphoenolpyruvate [cytosol] + N-Acetyl-D-glucosamine [extracellular space] <-> Pyruvate [cytosol] + N-Acetyl-D-glucosamine 6-phosphate [cytosol] | several | - | ptsP | -
arbutin transport via PEP:Pyr PTS | Phosphoenolpyruvate [cytosol] + Ursin [extracellular space] <-> Pyruvate [cytosol] + Arbutin-6P [cytosol] | several | - | ptsP | -
D-sorbitol transport via PEP:Pyr PTS | Phosphoenolpyruvate [cytosol] + Sorbitol [extracellular space] <-> Pyruvate [cytosol] + Sorbitol 6-phosphate [cytosol] | several | - | ptsP | -
D-mannose transport via PEP:Pyr PTS | Phosphoenolpyruvate [cytosol] + D-Mannose [extracellular space] <-> Pyruvate [cytosol] + D-mannose-6-phosphate [cytosol] | several | - | ptsP | -
D-glucose transport via PEP:Pyr PTS | D-Glucose [extracellular space] + Phosphoenolpyruvate [cytosol] <-> Pyruvate [cytosol] + D-glucose-6-phosphate [cytosol] | several | - | ptsP | -
trehalose transport via PEP:Pyr PTS | Phosphoenolpyruvate [cytosol] + TRHL [extracellular space] <-> Pyruvate [cytosol] + Trehalose 6-phosphate [cytosol] | several | - | ptsP | -
nonpolar-amino-acid-transporting ATPase | H2O [cytosol] + ATP [cytosol] + L-Leucine [extracellular space] -> ADP [cytosol] + Phosphate [cytosol] + H+ [cytosol] + L-Leucine [cytosol] | several | 3.6.3.22 | (MPOP_RS17670 and MPOP_RS18725) or (MPOP_RS18710 and MPOP_RS09820) or (MPOP_RS17680 and MPOP_RS09825) or (MPOP_RS18720 and MPOP_RS19200) or (MPOP_RS19205 and MPOP_RS17685 and MPOP_RS18715 and MPOP_RS09825) or (MPOP_RS12290 and MPOP_RS04970) | -
arginine/ornithine antiporter | L-Arginine [extracellular space] + Ornithine [cytosol] <-> L-Arginine [cytosol] + Ornithine [extracellular space] | several | - | MPOP_RS00565 | -
ethanesulfonate transport via ABC system | H2O [cytosol] + ATP [cytosol] + ethanesulfonate [extracellular space] -> ADP [cytosol] + Phosphate [cytosol] + H+ [cytosol] + ethanesulfonate [cytosol] | several | - | MPOP_RS21075 and MPOP_RS17915 and MPOP_RS17910 and MPOP_RS17895 and MPOP_RS24240 and MPOP_RS24220 and MPOP_RS17890 and MPOP_RS08805 and MPOP_RS17900 and MPOP_RS02025 and MPOP_RS02040 and MPOP_RS08795 | -
ATP phosphohydrolase (taurine-importing) | H2O [cytosol] + ATP [cytosol] + Taurine [extracellular space] -> ADP [cytosol] + Phosphate [cytosol] + H+ [cytosol] + Taurine [cytosol] | several | 3.6.3.36, 3.A.1.17.- | (MPOP_RS21075 and MPOP_RS17915 and MPOP_RS17895 and MPOP_RS17910 and MPOP_RS24240 and MPOP_RS24220 and MPOP_RS17890 and MPOP_RS08805 and MPOP_RS02025 and MPOP_RS17900 and MPOP_RS02040 and MPOP_RS08795) or (MPOP_RS24235 and MPOP_RS05505 and MPOP_RS21080 and MPOP_RS18775 and MPOP_RS02050 and MPOP_RS06295) | -
spermidine transport via ABC system | H2O [cytosol] + ATP [cytosol] + Spermidine [extracellular space] -> ADP [cytosol] + Phosphate [cytosol] + H+ [cytosol] + Spermidine [cytosol] | several | 3.6.3.31 | MPOP_RS23255 and MPOP_RS23260 and MPOP_RS23250 | -
putrescine transport via ABC system | H2O [cytosol] + ATP [cytosol] + Putrescine [extracellular space] -> ADP [cytosol] + Phosphate [cytosol] + H+ [cytosol] + Putrescine [cytosol] | several | 3.6.3.31 | MPOP_RS23255 and MPOP_RS23260 and MPOP_RS23250 | -
ATP phosphohydrolase (polar-amino-acid-importing) | H2O [cytosol] + ATP [cytosol] + L-Aspartate [extracellular space] -> ADP [cytosol] + Phosphate [cytosol] + L-Aspartate [cytosol] + H+ [cytosol] | several | 3.6.3.21 | MPOP_RS21940 and MPOP_RS21930 and MPOP_RS21935 and MPOP_RS21925 | -
acetoacetate transport via proton symport | H+ [extracellular space] + Acetoacetate [extracellular space] <-> H+ [cytosol] + Acetoacetate [cytosol] | several | - | MPOP_RS11505 | -
Butyrate transport via proton symport, reversible | H+ [extracellular space] + Butyrate [extracellular space] <-> H+ [cytosol] + Butyrate [cytosol] | several | - | MPOP_RS11505 | -
ATP phosphohydrolase (polar-amino-acid-importing) | H2O [cytosol] + ATP [cytosol] + L-Glutamate [extracellular space] -> ADP [cytosol] + Phosphate [cytosol] + L-Glutamate [cytosol] + H+ [cytosol] | several | 3.6.3.21 | MPOP_RS21940 and MPOP_RS21930 and MPOP_RS21935 and MPOP_RS21925 | -
Isethionate transport via ABC system | H2O [cytosol] + ATP [cytosol] + Isethionate [extracellular space] -> ADP [cytosol] + Phosphate [cytosol] + H+ [cytosol] + Isethionate [cytosol] | several | - | MPOP_RS21075 and MPOP_RS17915 and MPOP_RS17895 and MPOP_RS17910 and MPOP_RS24240 and MPOP_RS24220 and MPOP_RS17890 and MPOP_RS08805 and MPOP_RS02025 and MPOP_RS17900 and MPOP_RS02040 and MPOP_RS08795 | -
butanesulfonate transport via ABC system | H2O [cytosol] + ATP [cytosol] + butanesulfonate [extracellular space] -> ADP [cytosol] + Phosphate [cytosol] + H+ [cytosol] + butanesulfonate [cytosol] | several | - | MPOP_RS21075 and MPOP_RS17915 and MPOP_RS17910 and MPOP_RS17895 and MPOP_RS24240 and MPOP_RS24220 and MPOP_RS17890 and MPOP_RS08805 and MPOP_RS02025 and MPOP_RS17900 and MPOP_RS02040 and MPOP_RS08795 | -
Glycine betaine transport via ABC system | H2O [cytosol] + ATP [cytosol] + BET [extracellular space] -> ADP [cytosol] + Phosphate [cytosol] + H+ [cytosol] + BET [cytosol] | several | 3.A.1.12.- | MPOP_RS19735 | -
manganese transport in via proton symport | Mn2+ [extracellular space] + H+ [extracellular space] -> Mn2+ [cytosol] + H+ [cytosol] | several | 2.A.55.-.- | MPOP_RS21120 | -
monosaccharide-transporting ATPase | H2O [cytosol] + ATP [cytosol] + D-Ribose [extracellular space] -> ADP [cytosol] + Phosphate [cytosol] + H+ [cytosol] + D-Ribose [cytosol] | several | 3.6.3.17 | MPOP_RS21480 | -
Crotono-betaine ABC transport | H2O [cytosol] + ATP [cytosol] + crotonobetaine [extracellular space] -> ADP [cytosol] + Phosphate [cytosol] + H+ [cytosol] + crotonobetaine [cytosol] | several | - | MPOP_RS19735 | -
sulfoacetate transport via ABC system | H2O [cytosol] + ATP [cytosol] + Sulfoacetate [extracellular space] -> ADP [cytosol] + Phosphate [cytosol] + H+ [cytosol] + Sulfoacetate [cytosol] | several | - | MPOP_RS21075 and MPOP_RS17915 and MPOP_RS17895 and MPOP_RS17910 and MPOP_RS24240 and MPOP_RS24220 and MPOP_RS17890 and MPOP_RS08805 and MPOP_RS02025 and MPOP_RS17900 and MPOP_RS02040 and MPOP_RS08795 | -
nonpolar-amino-acid-transporting ATPase | H2O [cytosol] + ATP [cytosol] + L-Isoleucine [extracellular space] -> ADP [cytosol] + Phosphate [cytosol] + H+ [cytosol] + L-Isoleucine [cytosol] | several | 3.6.3.22 | (MPOP_RS17670 and MPOP_RS18725) or (MPOP_RS18710 and MPOP_RS09820) or (MPOP_RS17680 and MPOP_RS09825) or (MPOP_RS18720 and MPOP_RS19200) or (MPOP_RS19205 and MPOP_RS17685 and MPOP_RS18715 and MPOP_RS09825) | -
methanesulfonate transport via ABC system | H2O [cytosol] + ATP [cytosol] + methanesulfonate [extracellular space] -> ADP [cytosol] + Phosphate [cytosol] + H+ [cytosol] + methanesulfonate [cytosol] | several | - | MPOP_RS21075 and MPOP_RS17915 and MPOP_RS17910 and MPOP_RS17895 and MPOP_RS24240 and MPOP_RS24220 and MPOP_RS17890 and MPOP_RS08805 and MPOP_RS02025 and MPOP_RS17900 and MPOP_RS02040 and MPOP_RS08795 | -
nonpolar-amino-acid-transporting ATPase | H2O [cytosol] + ATP [cytosol] + L-Valine [extracellular space] -> ADP [cytosol] + Phosphate [cytosol] + H+ [cytosol] + L-Valine [cytosol] | several | 3.6.3.22 | (MPOP_RS17670 and MPOP_RS18725) or (MPOP_RS18710 and MPOP_RS09820) or (MPOP_RS17680 and MPOP_RS09825) or (MPOP_RS19200 and MPOP_RS18720) or (MPOP_RS19205 and MPOP_RS17685 and MPOP_RS18715 and MPOP_RS09825) | -

Subsystem: Transport, Inner Membrane